One subsystem of Genome-scale metabolic model for hepatocytes, iHepatocytes2322 (SysBioChalmers/EnzymeConstrained_humanModels), a genome-scale metabolic model of Homo sapiens: 16 reactions and 31 genes.

- 2 H2O2_H2O2 → 2 H2O_H2O + O2_O2 in the compartment C_p. HMR_3984 (EC 1.11.1.6), encoded by CAT.
- H2O2_H2O2 + methanol_CH4O → formaldehyde_CH2O + 2 H2O_H2O in the cytosol. HMR_4201 (EC 1.11.1.6, 1.11.1.7), encoded by (PRDX6) or (EPX) or (CAT) or (PXDNL) or (LPO).
- CO2_CO2 + H2O_H2O → H+_H + HCO3-_CHO3 in the cytosol. HMR_3955 (EC 4.2.1.1), encoded by (CA12) or (CA2) or (CA9) or (CA14) or (CA6) or (CA1) or (NAE1) or (CA3) or (CA4) or (CA7) or (CA5B) or (CA5A) or (CA8) or (CA13).
- H+_H + HCO3-_CHO3 ⇌ carbonate_H2CO3 in the cytosol. HMR_8749, no gene assigned.
- CO2_CO2 + H2O_H2O ⇌ carbonate_H2CO3 in the cytosol. HMR_5406 (EC 4.2.1.1), encoded by (CA12) or (CA2) or (CA9) or (CA14) or (CA6) or (CA1) or (NAE1) or (CA3) or (CA4) or (CA7) or (CA5B) or (CA5A) or (CA8) or (CA13).
- H2O_H2O + triphosphate_H5O10P3 → Pi_H3PO4 + PPi_H4O7P2 in the cytosol. HMR_5363 (EC 3.6.1.25), no gene assigned.
- methanol_CH4O + NAD+_C21H28N7O14P2 → formaldehyde_CH2O + H+_H + NADH_C21H29N7O14P2 in the cytosol. HMR_4202 (EC 1.1.1.244), encoded by (ADHFE1) or (ADH6) or (PTGR3) or (ADH1A) or (ADH7) or (ADH1B) or (ADH5) or (ADH4) or (ADH1C).
- NH4+_NH4 → H+_H + NH3_NH3 in the cytosol. HMR_5127, no gene assigned.
- NH4+_NH4 → H+_H + NH3_NH3 in the compartment C_s. HMR_5128, no gene assigned.
- carbonate_H2CO3 → H+_H + HCO3-_CHO3 in the compartment C_s. HMR 5409, no gene assigned.
- H2O_H2O + PPi_H4O7P2 → 2 Pi_H3PO4 in the nucleus. HMR_7794, no gene assigned.
- H2O_H2O + triphosphate_H5O10P3 → Pi_H3PO4 + PPi_H4O7P2 in the mitochondrion. HMR_8617, no gene assigned.
- H+_H + HCO3-_CHO3 ⇌ carbonate_H2CO3 in the mitochondrion. HMR_8750, no gene assigned.
- CO2_CO2 + H2O_H2O ⇌ carbonate_H2CO3 in the mitochondrion. HMR_8751 (EC 4.2.1.1), encoded by (CA5B) or (CA5A).
- H2O2_H2O2 + methanol_CH4O → formaldehyde_CH2O + 2 H2O_H2O in the compartment C_l. HMR_8752 (EC 1.11.1.7, 1.11.1.8, 1.11.2.2), encoded by (MPO) or (TPO) or (PRDX6) or (EPX) or (LPO).
- H+_H + NADP+_C21H29N7O17P3 + 2 reduced ferredoxin ⇌ NADPH_C21H30N7O17P3 + 2 oxidized ferredoxin in the mitochondrion. HMR_7741 (EC 1.18.1.2), encoded by FDXR.

Subsystem: Miscellaneous